De Novo Triacylglycerol Biosynthesis TG(16:0/16:0/18:1(9Z)) (SMP0095945, PW096968)

Organism: Drosophila melanogaster
Category: Metabolite Pathway / Metabolic

Summary:
A triglyceride (TG, triacylglycerol, TAG, or triacylglyceride) is an ester derived from glycerol and three fatty acids. Triglycerides are the main constituents of body fat in humans and other animals, as well as vegetable fat (Wikipedia). De novo biosynthesis of triglycerides is also known as the phosphatidic acid pathway. All membrane-localized enzymes are coloured dark green in the image. First, dihydroxyacetone phosphate (or glycerone phosphate) from glycolysis is used by the cytoplasmic enzyme glycerol-3-phosphate dehydrogenase [NAD(+)] to synthesize sn-glycerol 3-phosphate. Second, the mitochondrial outer membrane enzyme glycerol-3-phosphate acyltransferase esterifies an acyl-group to the sn-1 position of sn-glycerol 3-phosphate to form 1-acyl-sn-glycerol 3-phosphate (lysophosphatidic acid or LPA). The next three steps are localized to the endoplasmic reticulum membrane. The enzyme 1-acyl-sn-glycerol-3-phosphate acyltransferase converts LPA into phosphatidic acid (1,2-diacyl-sn-glycerol 3-phosphate) by esterifying an acyl-group to the sn-2 position of the glycerol backbone. Next, phosphatidate phosphatase catalyzes the conversion of phosphatidic acid into diacylglycerol. Last, the enzyme diacylglycerol O-acyltransferase synthesizes triacylglycerol from diacylglycerol and a fatty acyl-CoA.

Reactions:
1. NADH + Dihydroxyacetone phosphate + Hydrogen Ion => NAD + Glycerol 3-phosphate; catalyst: Glycerol-3-phosphate dehydrogenase [NAD(+)], cytoplasmic (Gpdh)
2. Palmityl-CoA + Glycerol 3-phosphate => Coenzyme A + LPA(16:0/0:0); catalyst: BcDNA.GH07066 (mino)
3. Transport: LPA(16:0/0:0) [Mitochondrial Outer Membrane] => LPA(16:0/0:0) [Endoplasmic Reticulum Membrane]
4. Palmityl-CoA + LPA(16:0/0:0) => Coenzyme A + PA(16:0/16:0); catalyst: 1-acyl-sn-glycerol-3-phosphate acyltransferase (Agpat1)
5. Water + PA(16:0/16:0) => DG(16:0/16:0/0:0) + Phosphate; catalyst: Phosphatidate phosphatase (wun)
6. Oleoyl-CoA + DG(16:0/16:0/0:0) => Coenzyme A + TG(16:0/16:0/18:1(9Z))[iso3]; catalyst: O-acyltransferase (CG8112)

Linked pathways:
Glycolysis via Dihydroxyacetone phosphate

Proteins:
Putative phosphatidate phosphatase (wun, Q9V576); BcDNA.GH07066 (mino, Q9Y137); O-acyltransferase (CG8112, Q8MYW9); 1-acyl-sn-glycerol-3-phosphate acyltransferase (Agpat1, Q9VYJ4); Glycerol-3-phosphate dehydrogenase [NAD(+)], cytoplasmic (Gpdh, Q9VML0)

Metabolites:
Coenzyme A; DG(16:0/16:0/0:0); Dihydroxyacetone phosphate; Glycerol 3-phosphate; Hydrogen Ion; LPA(16:0/0:0); NAD; NADH; Oleoyl-CoA; PA(16:0/16:0); Palmityl-CoA; Phosphate; TG(16:0/16:0/18:1(9Z))[iso3]; Water

References:
PMID 8944226, PMID 21676256, PMID 21985965, PMID 10731132, PMID 12537568, PMID 12537572, PMID 8985246